Path2Models BMID000000140684: Methane metabolism
Organism: Acinetobacter baumannii (strain AB307-0294)
26 reactions and 59 genes.
The model assigns no subsystems; reactions are grouped by the KEGG pathway of their KEGG reaction, so a group may be only a fragment of its pathway. Arrows are two-way because the pipeline did not curate directions.

- D-fructofuranose 1,6-bisphosphate(4-) <-> D-glyceraldehyde 3-phosphate + glycerone phosphate in the intracellular. D-fructose-1,6-bisphosphate D-glyceraldehyde-3-phosphate-lyase (glycerone-phosphate-forming) (EC 4.1.2.13), encoded by ABBFA_001931 or MetaCyc_GKC3_1936_MONOMER.
- H2O + D-fructofuranose 1,6-bisphosphate(4-) <-> beta-D-fructofuranose 6-phosphate(2-) + phosphate in the intracellular. D-Fructose-1,6-bisphosphate 1-phosphohydrolase (EC 3.1.3.11), encoded by ABBFA_000883 or MetaCyc_GKC3_889_MONOMER.
- H(+) + D-fructofuranose 1,6-bisphosphate(4-) + ADP <-> ATP + beta-D-fructofuranose 6-phosphate(2-) in the intracellular. ATP:D-fructose-6-phosphate 1-phosphotransferase (EC 2.7.1.11), encoded by ABBFA_000883.
- 2-oxoglutarate + O-phospho-L-serine <-> 3-phospho-hydroxypyruvate + L-glutamate in the intracellular. 3-Phosphoserine:2-oxoglutarate aminotransferase (EC 2.6.1.52), encoded by ABBFA_000864 or MetaCyc_GKC3_870_MONOMER.
- H(+) + NADH(2-) + 3-phospho-hydroxypyruvate <-> 3-phospho-D-glycerate + NAD(+) in the intracellular. 3-Phospho-D-glycerate:NAD+ 2-oxidoreductase (EC 1.1.1.95), encoded by ABBFA_000359 or MetaCyc_GKC3_361_MONOMER.
- 3-phospho-D-glycerate <-> 2-phospho-D-glycerate in the intracellular. 2-Phospho-D-glycerate 2,3-phosphomutase (EC 5.4.2.1, 5.4.2.4), encoded by ABBFA_003300 or MetaCyc_GKC3_1587_MONOMER or MetaCyc_GKC3_1885_MONOMER or MetaCyc_GKC3_3307_MONOMER.
- H2O + phosphoenolpyruvate <-> 2-phospho-D-glycerate in the intracellular. 2-phospho-D-glycerate hydro-lyase (phosphoenolpyruvate-forming) (EC 4.2.1.11), encoded by ABBFA_001557 or MetaCyc_GKC3_1562_MONOMER.
- H(+) + 2-phospho-D-glycerate + ADP <-> D-glycerate + ATP in the intracellular. ATP:(R)-glycerate 2-phosphotransferase (EC 2.7.1.165, 2.7.1.31), no gene assigned.
- H(+) + NADH(2-) + oxaloacetate <-> NAD(+) + (S)-malate in the intracellular. (S)-malate:NAD+ oxidoreductase (EC 1.1.1.299, 1.1.1.37, 1.1.1.38), encoded by ABBFA_000492 or MetaCyc_GKC3_494_MONOMER.
- H(+) + NADH(2-) + S-formylglutathionate(1-) <-> S-(hydroxymethyl)glutathione(1-) + NAD(+) in the intracellular. S-(hydroxymethyl)glutathione dehydrogenase (EC 1.-.-.-, 1.1.1.284), encoded by ABBFA_001721.
- formaldehyde + glutathione <-> S-(hydroxymethyl)glutathione(1-) in the intracellular. S-(hydroxymethyl)glutathione synthase (EC 4.4.1.22), encoded by MetaCyc_GKC3_209_MONOMER or MetaCyc_GKC3_506_MONOMER or MetaCyc_GKC3_942_MONOMER or MetaCyc_GKC3_1826_MONOMER or MetaCyc_GKC3_2364_MONOMER or MetaCyc_GKC3_3157_MONOMER.
- H(+) + NADH(2-) + formaldehyde <-> methanol + NAD(+) in the intracellular. methanol:NAD+ oxidoreductase (EC 1.1.1.244), encoded by ABBFA_002102 or ABBFA_002170 or ABBFA_003125 or MetaCyc_GKC3_1428_MONOMER.
- hydrogen peroxide + formaldehyde <-> methanol + dioxygen in the intracellular. Methanol:oxygen oxidereductase (EC 1.1.3.13), encoded by ABBFA_002102 or ABBFA_002170 or ABBFA_003125.
- 2 H(+) + 2 ferrocytochrome c + formaldehyde <-> methanol + 2 ferricytochrome c in the intracellular. methanol:ferricytochrome-c oxidoreductase (EC 1.1.2.7), encoded by ABBFA_002102 or ABBFA_002170 or ABBFA_003125.
- formate + NAD(+) <-> NADH(2-) + CO(2) in the intracellular. Formate:NAD+ oxidoreductase (EC 1.2.1.2), encoded by MetaCyc_GKC3_1450_MONOMER or MetaCyc_GKC3_2864_MONOMER.
- H(+) + oxaloacetate + phosphate <-> CO(2) + H2O + phosphoenolpyruvate in the intracellular. phosphate:oxaloacetate carboxy-lyase (adding phosphate;phosphoenolpyruvate-forming) (EC 4.1.1.31), encoded by ABBFA_000031 or ABBFA_000807.
- H(+) + CO(2) + reduced ferredoxin + acetyl-CoA(4-) <-> CoA + oxidized ferredoxin + pyruvate in the intracellular. pyruvate:ferredoxin 2-oxidoreductase (CoA-acetylating) (EC 1.2.7.-, 1.2.7.1), encoded by ABBFA_000154 or ABBFA_000155 or ABBFA_000531 or ABBFA_000765 or ABBFA_001793 or ABBFA_001794 or ABBFA_001795 or ABBFA_001796.
- H2O + pyruvate + ATP <-> 2 H(+) + AMP + phosphoenolpyruvate + phosphate in the intracellular. ATP:pyruvate,water phosphotransferase (EC 2.7.9.2), encoded by ABBFA_001300 or MetaCyc_GKC3_1305_MONOMER.
- H2O + O-phospho-L-serine <-> L-serine + phosphate in the intracellular. O-phospho-L-serine phosphohydrolase (EC 3.1.3.2, 3.1.3.26, 3.1.3.3, 3.1.3.8), encoded by ABBFA_000097 or ABBFA_000693 or MetaCyc_GKC3_99_MONOMER or MetaCyc_GKC3_699_MONOMER.
- (6R)-5,10-methylenetetrahydrofolate + H2O + glycine <-> L-serine + (6S)-5,6,7,8-tetrahydrofolate in the intracellular. 5,10-Methylenetetrahydrofolate:glycine hydroxymethyltransferase (EC 2.1.2.1), encoded by ABBFA_001136 or MetaCyc_GKC3_1141_MONOMER.
- H2O + glycine + 5,10-methylenetetrahydromethanopterin(3-) <-> L-serine + 5,6,7,8-tetrahydromethanopterin(3-) in the intracellular. 5,10-methylenetetrahydromethanopterin:glycine hydroxymethyltransferase (EC 2.1.2.-, 2.1.2.1), encoded by ABBFA_001136.
- L-serine + glyoxylate <-> glycine + 3-hydroxypyruvate in the intracellular. L-Serine:glyoxylate aminotransferase (EC 2.6.1.45), encoded by ABBFA_001136.
- CoA + acetyl phosphate(2-) <-> acetyl-CoA(4-) + phosphate in the intracellular. acetyl-CoA:phosphate acetyltransferase (EC 2.3.1.8), encoded by ABBFA_003052 or MetaCyc_GKC3_3059_MONOMER.
- diphosphate(3-) + AMP + acetyl-CoA(4-) <-> CoA + acetate + ATP in the intracellular. Acetate:CoA ligase (AMP-forming) (EC 6.2.1.1), encoded by ABBFA_000172 or ABBFA_001319 or ABBFA_003414 or MetaCyc_GKC3_174_MONOMER or MetaCyc_GKC3_1324_MONOMER or MetaCyc_GKC3_3423_MONOMER.
- acetyl phosphate(2-) + ADP <-> acetate + ATP in the intracellular. ATP:acetate phosphotransferase (EC 2.7.2.1, 2.7.2.15), encoded by ABBFA_003051 or MetaCyc_GKC3_3058_MONOMER.
- H2O + S-formylglutathionate(1-) <-> H(+) + formate + glutathione in the intracellular. S-Formylglutathione hydrolase (EC 3.1.2.12), encoded by ABBFA_002914 or MetaCyc_GKC3_2919_MONOMER.

Genes: ABBFA_001931, MetaCyc_GKC3_1936_MONOMER, ABBFA_001557, MetaCyc_GKC3_1562_MONOMER, ABBFA_003300, MetaCyc_GKC3_1587_MONOMER, MetaCyc_GKC3_1885_MONOMER, MetaCyc_GKC3_3307_MONOMER, ABBFA_000883, MetaCyc_GKC3_889_MONOMER, ABBFA_000172, ABBFA_001319, ABBFA_003414, MetaCyc_GKC3_174_MONOMER, MetaCyc_GKC3_1324_MONOMER, MetaCyc_GKC3_3423_MONOMER, ABBFA_000492, MetaCyc_GKC3_494_MONOMER, ABBFA_000359, MetaCyc_GKC3_361_MONOMER, ABBFA_000864, MetaCyc_GKC3_870_MONOMER, ABBFA_000097, ABBFA_000693, MetaCyc_GKC3_99_MONOMER, MetaCyc_GKC3_699_MONOMER, ABBFA_001136, MetaCyc_GKC3_1141_MONOMER, ABBFA_003052, MetaCyc_GKC3_3059_MONOMER, ABBFA_003051, MetaCyc_GKC3_3058_MONOMER, ABBFA_000031, ABBFA_000807, ABBFA_001300, MetaCyc_GKC3_1305_MONOMER, ABBFA_002914, MetaCyc_GKC3_2919_MONOMER, ABBFA_001721, ABBFA_002102, ABBFA_002170, ABBFA_003125, MetaCyc_GKC3_1428_MONOMER, ABBFA_000154, ABBFA_000155, ABBFA_000531, ABBFA_000765, ABBFA_001793, ABBFA_001794, ABBFA_001795, ABBFA_001796, MetaCyc_GKC3_209_MONOMER, MetaCyc_GKC3_506_MONOMER, MetaCyc_GKC3_942_MONOMER, MetaCyc_GKC3_1826_MONOMER, MetaCyc_GKC3_2364_MONOMER, MetaCyc_GKC3_3157_MONOMER, MetaCyc_GKC3_1450_MONOMER, MetaCyc_GKC3_2864_MONOMER